Terpenoid backbone biosynthesis in Lactobacillus johnsonii NCC 533
Subsystem of AGORA2 Lactobacillus johnsonii NCC 533, a genome-scale metabolic model of Lactobacillus johnsonii NCC 533, version 2.01. It holds 6 reactions and 4 genes.
Reactions are grouped by the subsystem they have in other AGORA2 strains.

reaction | equation | compartment | EC | gene rule | PMID
DXPS: 1-deoxy-D-xylulose 5-phosphate synthase | Glyceraldehyde 3-phosphate + H+ + Pyruvate → CO2 + 1-deoxy-D-xylulose 5-phosphate | cytoplasm | 4.1.3.37 | 257314.6.429.peg | -
GGTT: geranylgeranyltranstransferase | 2-trans,6-trans,10-trans-geranylgeranyl diphosphate(3-) + Isopentenyl diphosphate → all-trans-Pentaprenyl diphosphate + Diphosphate | cytoplasm | 2.5.1.81 | 257314.11.peg.1380 or 257314.11.peg.433 | -
PPTT: trans-pentaprenyltranstransferase | Isopentenyl diphosphate + all-trans-Pentaprenyl diphosphate → all-trans-Hexaprenyl diphosphate + Diphosphate | cytoplasm | 2.5.1.90 | 257314.11.peg.1380 or 257314.11.peg.433 | -
HEXTT: trans-hexaprenyltranstransferase | all-trans-Hexaprenyl diphosphate + Isopentenyl diphosphate → all-trans-Heptaprenyl diphosphate + Diphosphate | cytoplasm | 2.5.1.30 | 257314.11.peg.433 or 257314.11.peg.1380 | -
HETT: all-trans-Heptaprenyltransferase | all-trans-Heptaprenyl diphosphate + Isopentenyl diphosphate → all-trans-Octaprenyl diphosphate + Diphosphate | cytoplasm | 2.5.1.90 | 257314.11.peg.1380 | -
IPDPUPT: di-trans,poly-cis-Decaprenyl-diphosphate:isopentenyl-diphosphate | 7 Isopentenyl diphosphate + trans,trans,cis-Geranylgeranyl diphosphate → 7 Diphosphate + Undecaprenyl diphosphate | cytoplasm | 2.5.1.31 | 257314.11.peg.1328 | -